A KEGG organism pathway
Organism: Methylomonas sp. DH-1 (Prokaryotes > Bacteria > other Gammaproteobacteria > Methylomonas)
Projected from a reference pathway through KEGG orthologs, so not all of it need apply to this organism.
Only part of this genome's gene assignments is listed here.

Reaction sequence 1 (genes listed for only part of it):
Step 1: L-Aspartate => 4-Phospho-L-aspartate. ATP + L-Aspartate <=> ADP + 4-Phospho-L-aspartate (R00480, EC 2.7.2.4). Catalysed by aspartate kinase: AYM39_07160.
Step 2: 4-Phospho-L-aspartate => L-Aspartate 4-semialdehyde. Reaction R02291.
Step 3: L-Aspartate 4-semialdehyde => (2S,4S)-4-Hydroxy-2,3,4,5-tetrahydrodipicolinate. Reaction R10147.
Step 4: (2S,4S)-4-Hydroxy-2,3,4,5-tetrahydrodipicolinate => 2,3,4,5-Tetrahydrodipicolinate. Reaction R04198 or R04199.
Step 5: 2,3,4,5-Tetrahydrodipicolinate => N-Succinyl-2-L-amino-6-oxoheptanedioate. Succinyl-CoA + 2,3,4,5-Tetrahydrodipicolinate + H2O <=> CoA + N-Succinyl-2-L-amino-6-oxoheptanedioate (R04365, EC 2.3.1.117). Catalysed by 2,3,4,5-tetrahydropyridine-2,6-dicarboxylate N-succinyltransferase: dapD (AYM39_02930).
Step 6: N-Succinyl-2-L-amino-6-oxoheptanedioate <=> N-Succinyl-LL-2,6-diaminoheptanedioate. N-Succinyl-LL-2,6-diaminoheptanedioate + 2-Oxoglutarate <=> N-Succinyl-2-L-amino-6-oxoheptanedioate + L-Glutamate (R04475, EC 2.6.1.17). Catalysed by acetylornithine/N-succinyldiaminopimelate aminotransferase: AYM39_13075.
Step 7: N-Succinyl-LL-2,6-diaminoheptanedioate => LL-2,6-Diaminoheptanedioate. Reaction R02734.
Step 8: LL-2,6-Diaminoheptanedioate <=> meso-2,6-Diaminoheptanedioate (R02735, EC 5.1.1.7). Catalysed by diaminopimelate epimerase: dapF (AYM39_19815).
Step 9: meso-2,6-Diaminoheptanedioate => L-Lysine. meso-2,6-Diaminoheptanedioate <=> L-Lysine + CO2 (R00451, EC 4.1.1.20). Catalysed by diaminopimelate decarboxylase: AYM39_19820.

Further reactions:
meso-2,6-Diaminoheptanedioate => UDP-N-acetylmuramoyl-L-alanyl-gamma-D-glutamyl-meso-2,6-diaminopimelate. ATP + UDP-N-acetylmuramoyl-L-alanyl-D-glutamate + meso-2,6-Diaminoheptanedioate <=> ADP + Orthophosphate + UDP-N-acetylmuramoyl-L-alanyl-gamma-D-glutamyl-meso-2,6-diaminopimelate (R02788, EC 6.3.2.13). Catalysed by UDP-N-acetylmuramoyl-L-alanyl-D-glutamate--2,6-diaminopimelate ligase: AYM39_19930.
L-Homoserine <=> L-Aspartate 4-semialdehyde. L-Homoserine + NAD+ <=> L-Aspartate 4-semialdehyde + NADH + H+ (R01773, EC 1.1.1.3). Catalysed by homoserine dehydrogenase: AYM39_10025.
L-Homoserine <=> L-Aspartate 4-semialdehyde. L-Homoserine + NADP+ <=> L-Aspartate 4-semialdehyde + NADPH + H+ (R01775, EC 1.1.1.3). Catalysed by homoserine dehydrogenase: AYM39_10025.

This pathway is Lysine biosynthesis - Methylomonas sp. DH-1.
KEGG pathway mdh00300
Class: Metabolism > Amino acid metabolism

Modules complete in this genome:
Lysine biosynthesis, succinyl-DAP pathway, aspartate => lysine (M00016)
